Path2Models BMID000000140860: Glycerolipid metabolism
Organism: Myxococcus xanthus (strain DK 1622)
13 reactions and 25 genes.
The model assigns no subsystems; reactions are grouped by the KEGG pathway of their KEGG reaction, so a group may be only a fragment of its pathway. Arrows are two-way because the pipeline did not curate directions.

reaction | equation | compartment | EC | gene rule | PMID
MNXR2756_i: ATP:(R)-glycerate 3-phosphotransferase | H(+) + 3-phospho-D-glycerate + ADP ⇌ D-glycerate + ATP | intracellular | 2.7.1.31 | MXAN_RS26990 [MXAN_5570] or MetaCyc_GIWU_5528_MONOMER | -
MNXR2740_i: D-Glyceraldehyde:NAD+ oxidoreductase | H2O + D-glyceraldehyde + NAD(+) ⇌ 2 H(+) + NADH(2-) + D-glycerate | intracellular | 1.2.1.3 | MXAN_RS03035 [MXAN_0625] or MXAN_RS03040 [MXAN_0626] or adh [MXAN_5040] | -
MNXR2755_i: glycerol:NAD+ 2-oxidoreductase | H(+) + NADH(2-) + glycerone ⇌ NAD(+) + alditol | intracellular | 1.1.1.1, 1.1.1.14, 1.1.1.287, 1.1.1.6, 1.1.99.22 | - | -
MNXR2771_i: ATP:glycerol 3-phosphotransferase | H(+) + sn-glycerol 3-phosphate(2-) + ADP ⇌ ATP + alditol | intracellular | 2.7.1.30 | glpK [MXAN_6771] or MetaCyc_GIWU_6713_MONOMER | -
MNXR2452_i: sn-glycerol-3-phosphate phosphohydrolase | H2O + sn-glycerol 3-phosphate(2-) ⇌ alditol + phosphate | intracellular | 3.1.3.21 | glpK [MXAN_6771] | -
MNXR32817_i: triacylglycerol acylhydrolase | H2O + a triacylglycerol ⇌ H(+) + 1,2-diacyl-sn-glycerol + fatty acid anion | intracellular | 3.1.1.3, 3.1.1.34, 3.1.1.79 | MXAN_RS26775 [MXAN_5522] | -
MNXR26420_i: 1,2-diacyl-sn-glycerol acylhydrolase | H2O + 1,2-diacyl-sn-glycerol ⇌ H(+) + a monoacylglycerol + fatty acid anion | intracellular | 3.1.1.-, 3.1.1.3, 3.1.1.79 | MXAN_RS26775 [MXAN_5522] | -
MNXR1417_i: ATP:1,2-diacylglycerol 3-phosphotransferase | H(+) + a 1,2-diacylglycerol-3-phosphate + ADP ⇌ ATP + 1,2-diacyl-sn-glycerol | intracellular | 2.7.1.107 | MXAN_RS13635 [MXAN_2813] or MetaCyc_GIWU_2790_MONOMER | -
MNXR4097_i: 1,2-diacyl-sn-glycerol 3-phosphate phosphohydrolase | 1,2-diacyl-sn-glycerol + phosphate ⇌ a 1,2-diacylglycerol-3-phosphate + H2O | intracellular | 3.1.3.4, 3.1.3.81 | MXAN_RS13635 [MXAN_2813] | -
MNXR7806_i: acyl-CoA:1-acyl-sn-glycerol-3-phosphate 2-O-acyltransferase | a 1,2-diacylglycerol-3-phosphate + CoA ⇌ 1-acyl-sn-glycerol 3-phosphate + acyl-CoA | intracellular | 2.3.1.51 | MXAN_RS00725 [MXAN_0147] or MXAN_RS16145 [MXAN_3330] or MXAN_RS19295 [MXAN_3969] or MXAN_RS27030 [MXAN_5578] or MXAN_RS29190 [MXAN_6017] or MetaCyc_GIWU_943_MONOMER or MetaCyc_GIWU_3302_MONOMER or MetaCyc_GIWU_3936_MONOMER or MetaCyc_GIWU_5536_MONOMER | -
MNXR6027_i: acyl-CoA:sn-glycerol-3-phosphate 1-O-acyltransferase | CoA + 1-acyl-sn-glycerol 3-phosphate ⇌ acyl-CoA + sn-glycerol 3-phosphate(2-) | intracellular | 2.3.1.15 | plsY [MXAN_1457] or plsX [MXAN_2543] or MXAN_RS15935 [MXAN_3288] or plsX [MXAN_4772] or MetaCyc_GIWU_4737_MONOMER | -
MNXR5828_i: acyl-CoA:1,2-diacyl-sn-glycerol O-acyltransferase | CoA + a triacylglycerol ⇌ acyl-CoA + 1,2-diacyl-sn-glycerol | intracellular | 2.3.1.20 | MXAN_RS26775 [MXAN_5522] | -
MNXR1537_i: ATP:glycerone phosphotransferase | H(+) + ADP + glycerone phosphate ⇌ ATP + glycerone | intracellular | 2.7.1.29 | MXAN_RS03000 [MXAN_0618] or MetaCyc_GIWU_612_MONOMER | -